Pathway: Pentose and glucuronate interconversions - Salmonella enterica subsp. enterica serovar Paratyphi A ATCC9150
KEGG pathway spt00040
Organism: Salmonella enterica subsp. enterica serovar Paratyphi A ATCC9150 (Prokaryotes > Bacteria > Enterobacteria > Salmonella)
Genes are placed on KEGG's reference pathway by orthology. The organism may not use every step.
Class: Metabolism > Carbohydrate metabolism

[Glucuronate degradation, glucuronate => pyruvate + glyceraldehyde-3P (module M00061, complete in this genome)]
(1) D-Glucuronate <=> D-Fructuronate (R01482, EC 5.3.1.12). Catalysed by glucuronate isomerase: uxaC (SPA3005).
(2) D-Fructuronate <=> D-Mannonate. D-Mannonate + NAD+ <=> D-Fructuronate + NADH + H+ (R02454, EC 1.1.1.57). Catalysed by fructuronate reductase: ydfI (SPA1347), uxuB (SPA3004).
(3) D-Mannonate <=> 2-Dehydro-3-deoxy-D-gluconate. D-Mannonate <=> 2-Dehydro-3-deoxy-D-gluconate + H2O (R05606, EC 4.2.1.8). Catalysed by mannonate dehydratase: uxuA (SPA3003); mannonate dehydratase: rspA (SPA1350).
(4) 2-Dehydro-3-deoxy-D-gluconate <=> 2-Dehydro-3-deoxy-6-phospho-D-gluconate. ATP + 2-Dehydro-3-deoxy-D-gluconate <=> ADP + 2-Dehydro-3-deoxy-6-phospho-D-gluconate (R01541, EC 2.7.1.45). Catalysed by 2-dehydro-3-deoxygluconokinase: kdgK (SPA3468).
(5) 2-Dehydro-3-deoxy-6-phospho-D-gluconate <=> Pyruvate + D-Glyceraldehyde 3-phosphate. 2-Dehydro-3-deoxy-6-phospho-D-gluconate <=> D-Glyceraldehyde 3-phosphate + Pyruvate (R05605, EC 4.1.2.14). Catalysed by 2-dehydro-3-deoxyphosphogluconate aldolase / (4S)-4-hydroxy-2-oxoglutarate aldolase: eda (SPA0985); 2-dehydro-3-deoxy-phosphogluconate aldolase: SPA3617.

[Further reactions]
  UDP-glucose <=> UDP-glucuronate. UDP-glucose + H2O + 2 NAD+ <=> UDP-glucuronate + 2 NADH + 2 H+ (R00286, EC 1.1.1.22). Catalysed by UDPglucose 6-dehydrogenase: ugd (SPA0791).
  D-Xylulose <=> D-Xylulose 5-phosphate. ATP + D-Xylulose <=> ADP + D-Xylulose 5-phosphate (R01639, EC 2.7.1.17). Catalysed by xylulokinase: xylB (SPA3511).
  Pectin => Pectate. Pectin + n H2O <=> n Methanol + Pectate (R02362, EC 3.1.1.11). Catalysed by pectinesterase: ybhC (SPA1966).
  D-Glucose 1-phosphate => UDP-glucose. UTP + D-Glucose 1-phosphate <=> Diphosphate + UDP-glucose (R00289, EC 2.7.7.9). Catalysed by UTP--glucose-1-phosphate uridylyltransferase: galU (SPA1126).
  D-Galacturonate <=> D-Tagaturonate (R01983, EC 5.3.1.12). Catalysed by glucuronate isomerase: uxaC.
  D-Altronate => 2-Dehydro-3-deoxy-D-gluconate. D-Altronate <=> 2-Dehydro-3-deoxy-D-gluconate + H2O (R01540, EC 4.2.1.7). Catalysed by altronate dehydratase small subunit: SPA2085; altronate dehydratase large subunit: SPA2084.
  L-Gulonate <=> D-Fructuronate. L-Gulonate + NAD+ <=> D-Fructuronate + NADH + H+ (R10848, EC 1.1.1.380). Catalysed by L-gulonate 5-dehydrogenase: rspB (SPA1349).
  3-Dehydro-L-gulonate <=> (4R,5S)-4,5,6-Trihydroxy-2,3-dioxohexanoate. 3-Dehydro-L-gulonate + NAD+ <=> (4R,5S)-4,5,6-Trihydroxy-2,3-dioxohexanoate + NADH + H+ (R02637, EC 1.1.1.130). Catalysed by 3-dehydro-L-gulonate 2-dehydrogenase: yiaK (SPA3519).
  3-Dehydro-L-gulonate <=> (4R,5S)-4,5,6-Trihydroxy-2,3-dioxohexanoate. 3-Dehydro-L-gulonate + NADP+ <=> (4R,5S)-4,5,6-Trihydroxy-2,3-dioxohexanoate + NADPH + H+ (R02639, EC 1.1.1.130). Catalysed by 3-dehydro-L-gulonate 2-dehydrogenase: yiaK.
  3-Dehydro-L-gulonate => 3-Dehydro-L-gulonate 6-phosphate. 3-Dehydro-L-gulonate + ATP <=> 3-Dehydro-L-gulonate 6-phosphate + ADP (R07127, EC 2.7.1.53). Catalysed by L-xylulokinase: lyxK (SPA3525).
  3-Dehydro-L-gulonate 6-phosphate => L-Xylulose 5-phosphate. 3-Dehydro-L-gulonate 6-phosphate + H+ <=> L-Xylulose 5-phosphate + CO2 (R07125, EC 4.1.1.85). Catalysed by 3-dehydro-L-gulonate-6-phosphate decarboxylase: yiaQ (SPA3526), sgaH (SPA4203).
  L-Xylulose <=> L-Xylulose 5-phosphate. ATP + L-Xylulose <=> ADP + L-Xylulose 5-phosphate (R01901, EC 2.7.1.53). Catalysed by L-xylulokinase: lyxK.
  L-Xylulose <=> L-Xylulose 1-phosphate. ATP + L-Xylulose <=> ADP + L-Xylulose 1-phosphate (R01902, EC 2.7.1.5). Catalysed by rhamnulokinase: rhaB (SPA3890).
  L-Xylulose 1-phosphate <=> Glycerone phosphate + Glycolaldehyde (R01785, EC 4.1.2.19). Catalysed by rhamnulose-1-phosphate aldolase: rhaD (SPA3888).
  D-Xylose <=> D-Xylulose (R01432, EC 5.3.1.5). Catalysed by xylose isomerase: xylA (SPA3512).
  5-Dehydro-4-deoxy-D-glucuronate <=> (4S)-4,6-Dihydroxy-2,5-dioxohexanoate (R04383, EC 5.3.1.17). Catalysed by 4-deoxy-L-threo-5-hexosulose-uronate ketol-isomerase: kduI (SPA2885).
  2-Dehydro-3-deoxy-D-gluconate <=> (4S)-4,6-Dihydroxy-2,5-dioxohexanoate. 2-Dehydro-3-deoxy-D-gluconate + NAD+ <=> (4S)-4,6-Dihydroxy-2,5-dioxohexanoate + NADH + H+ (R01542, EC 1.1.1.127). Catalysed by 2-dehydro-3-deoxy-D-gluconate 5-dehydrogenase: kduD (SPA2884).
  D-Ribulose 5-phosphate <=> D-Xylulose 5-phosphate (R01529, EC 5.1.3.1). Catalysed by ribulose-phosphate 3-epimerase: rpe (SPA3348), SPA3923.
  D-Arabinose <=> D-Ribulose (R01577, EC 5.3.1.3). Catalysed by L-fucose/D-arabinose isomerase: fucI (SPA2840).
  D-Ribulose <=> D-Ribulose 5-phosphate. ATP + D-Ribulose <=> ADP + D-Ribulose 5-phosphate (R01526, EC 2.7.1.16). Catalysed by L-ribulokinase: araB (SPA0105).
  D-Ribulose => D-Ribulose 1-phosphate. ATP + D-Ribulose <=> ADP + D-Ribulose 1-phosphate (R12695, EC 2.7.1.51). Catalysed by L-fuculokinase: fucK (SPA2841).
  D-Ribulose 1-phosphate <=> Glycerone phosphate + Glycolaldehyde (R12696, EC 4.1.2.17). Catalysed by L-fuculose-phosphate aldolase: fucA (SPA2838).
  L-Arabinose <=> L-Ribulose (R01761, EC 5.3.1.4). Catalysed by L-arabinose isomerase: araA (SPA0104).
  L-Ribulose <=> L-Ribulose 5-phosphate. ATP + L-Ribulose <=> ADP + L-Ribulose 5-phosphate (R02439, EC 2.7.1.16). Catalysed by L-ribulokinase: araB.
  L-Ribulose 5-phosphate <=> L-Xylulose 5-phosphate (R03244, EC 5.1.3.22). Catalysed by L-ribulose-5-phosphate 3-epimerase: yiaR (SPA3527), sgaU (SPA4204).
  L-Ribulose 5-phosphate <=> D-Xylulose 5-phosphate (R05850, EC 5.1.3.4). Catalysed by L-ribulose-5-phosphate 4-epimerase: araD (SPA0103), yiaS (SPA3528), sgaE (SPA4205).

[Compounds on the reference map, across all species]
Pyruvate; 2-Oxoglutarate; UDP-glucose; D-Glucose 1-phosphate; Glycerone phosphate; Glycerol; UDP-glucuronate; D-Xylose; D-Glucuronate; D-Ribulose 5-phosphate; 2-Dehydro-3-deoxy-D-gluconate; D-Arabinose; D-Xylulose 5-phosphate; L-Arabinose; Glycolaldehyde; D-Ribulose; D-Xylulose; L-Xylulose; D-Galacturonate; Xylitol; 2,5-Dioxopentanoate; Pectate; Ribitol; D-Lyxose; D-Xylonate; L-Ribulose; D-Mannonate; L-Arabitol; D-Tagaturonate; 3-Dehydro-L-gulonate; Pectin; CDP-ribitol; L-Gulonate; D-Altronate; D-Fructuronate; D-Ribitol 5-phosphate; L-Ribulose 5-phosphate; L-Lyxose; D-Arabitol; D-Xylonolactone; Digalacturonate; L-Glyceraldehyde; D-Xylono-1,4-lactone; beta-D-Glucuronoside; L-Xylulose 5-phosphate; 2-Dehydro-3-deoxy-D-xylonate; 5-Dehydro-4-deoxy-D-glucuronate; (4S)-4,6-Dihydroxy-2,5-dioxohexanoate; (4R,5S)-4,5,6-Trihydroxy-2,3-dioxohexanoate; D-Glucuronate 1-phosphate; L-Xylonate; L-Lyxonate; 4-(4-Deoxy-alpha-D-gluc-4-enuronosyl)-D-galacturonate; L-Xylulose 1-phosphate; 3-Dehydro-L-gulonate 6-phosphate; L-Galactonate; 2-Dehydro-3-deoxy-L-galactonate; D-Ribulose 1-phosphate; 4-Deoxy-L-threo-hex-4-enopyranuronate

[Modules complete in this genome]
  Glucuronate degradation, glucuronate => pyruvate + glyceraldehyde-3P (M00061)

[Related pathways]
  Glycolysis / Gluconeogenesis; Citrate cycle (TCA cycle); Pentose phosphate pathway; Galactose metabolism; Ascorbate and aldarate metabolism; Amino sugar and nucleotide sugar metabolism; Glycerolipid metabolism; Inositol phosphate metabolism; Riboflavin metabolism
